AGORA2 Escherichia coli CUMT8: Benzoate degradation
Organism: Escherichia coli CUMT8
3 reactions and 2 genes.

1. 3-oxoadipyl-CoA thiolase, EC 2.3.1.174
   CoA + 3-Oxoadipyl-CoA -> Acetyl-CoA + Succinyl-CoA  (cytosol)

2. 1,2-dihydrodihydroxybenzoate dehydrogenase, EC 1.3.1.25
   cis-1,2-dihydroxycyclohexa-3,5-diene-1-carboxylate + NAD+ -> Catechol + CO2 + H+ + NADH  (cytosol)
   Genes: WP_000347633.1

3. benzoylformate carboxy-lyase
   Benzoylformate + H+ <-> Benzaldehyde + CO2  (cytosol)
   Genes: ECMT8_RS11010

Genes: WP_000347633.1, ECMT8_RS11010